Pathway: Propanoate metabolism - Chlamydia trachomatis F/SotonF3
KEGG pathway ctrf00640
Organism: Chlamydia trachomatis F/SotonF3 (Prokaryotes > Bacteria > Chlamydiota > Chlamydia)
Derived from the reference map by orthology, which does not show that the pathway is active here.
Only part of this genome's gene assignments is listed here.
Class: Metabolism > Carbohydrate metabolism

[Reactions]
Thiamin diphosphate + 2-Oxobutanoate => 2-(alpha-Hydroxypropyl)thiamine diphosphate. 2-Oxobutanoate + Thiamin diphosphate <=> 2-(alpha-Hydroxypropyl)thiamine diphosphate + CO2 (R10996, EC 1.2.4.4). Catalysed by 2-oxoisovalerate dehydrogenase E1 component: SOTONF3_00357.
2-(alpha-Hydroxypropyl)thiamine diphosphate + Enzyme N6-(lipoyl)lysine <=> Enzyme N6-(S-propyldihydrolipoyl)lysine + Thiamin diphosphate (R10997, EC 1.2.4.4). Catalysed by 2-oxoisovalerate dehydrogenase E1 component: SOTONF3_00357.
Enzyme N6-(dihydrolipoyl)lysine => Enzyme N6-(lipoyl)lysine. Enzyme N6-(dihydrolipoyl)lysine + NAD+ <=> Enzyme N6-(lipoyl)lysine + NADH + H+ (R07618, EC 1.8.1.4). Catalysed by dihydrolipoyl dehydrogenase: SOTONF3_00589.
Acetyl-CoA => Malonyl-CoA. ATP + Acetyl-CoA + HCO3- <=> ADP + Orthophosphate + Malonyl-CoA (R00742, EC 6.4.1.2). Catalysed by acetyl-CoA carboxylase, biotin carboxylase subunit: SOTONF3_00126; acetyl-CoA carboxylase carboxyl transferase subunit alpha: SOTONF3_00274; acetyl-CoA carboxylase carboxyl transferase subunit beta: SOTONF3_00302.
Succinate <=> Succinyl-CoA. ATP + Succinate + CoA <=> ADP + Orthophosphate + Succinyl-CoA (R00405, EC 6.2.1.5). Catalysed by succinyl-CoA synthetase alpha subunit: SOTONF3_00879; succinyl-CoA synthetase beta subunit: SOTONF3_00878.
